One subsystem of HS (PaulineGHG/aucomana), a genome-scale metabolic model of an organism or community that the file does not name: 4 reactions and 5 genes.

reaction | equation | compartment | EC | gene rule | PMID
L-fucose isomerase | α-L-fucopyranose ⇌ L-fuculose | cytosol | - | EcHS_A2946 | -
L-fuculokinase | L-fuculose + ATP → H+ + L-fuculose 1-phosphate + ADP | cytosol | - | EcHS_A2947 | -
L-fuculose phosphate aldolase | L-fuculose 1-phosphate → glycerone phosphate + (S)-lactaldehyde | cytosol | - | (EcHS_A2944) or (EcHS_A2876) | -
RXN0-5298 | α-L-fucopyranose ⇌ β-L-fucopyranose | cytosol | - | EcHS_A2948 | -

Subsystem: fucose degradation